# Cardiolipin Biosynthesis CL(10:0/i-20:0/i-22:0/a-25:0) (SMP0256747)

Organism: Mus musculus
Category: Metabolite Pathway / Metabolic

## Summary
Cardiolipin (CL) is an important component of the inner mitochondrial membrane where it constitutes about 20% of the total lipid composition. It is essential for the optimal function of numerous enzymes that are involved in mitochondrial energy metabolism (Wikipedia). Cardiolipin biosynthesis occurs mainly in the mitochondria, but there also exists an alternative synthesis route for CDP-diacylglycerol that takes place in the endoplasmic reticulum. This second route may supplement this pathway. All membrane-localized enzymes are coloured dark green in the image. First, dihydroxyacetone phosphate (or glycerone phosphate) from glycolysis is used by the cytosolic enzyme glycerol-3-phosphate dehydrogenase [NAD(+)] to synthesize sn-glycerol 3-phosphate. Second, the mitochondrial outer membrane enzyme glycerol-3-phosphate acyltransferase esterifies an acyl-group to the sn-1 position of sn-glycerol 3-phosphate to form 1-acyl-sn-glycerol 3-phosphate (lysophosphatidic acid or LPA). Third, the enzyme 1-acyl-sn-glycerol-3-phosphate acyltransferase converts LPA into phosphatidic acid (PA or 1,2-diacyl-sn-glycerol 3-phosphate) by esterifying an acyl-group to the sn-2 position of the glycerol backbone. PA is then transferred to the inner mitochondrial membrane to continue cardiolipin synthesis. Fourth, magnesium-dependent phosphatidate cytidylyltransferase catalyzes the conversion of PA into CDP-diacylglycerol. Fifth, CDP-diacylglycerol--glycerol-3-phosphate 3-phosphatidyltransferase synthesizes phosphatidylglycerophosphate (PGP). Sixth, phosphatidylglycerophosphatase and protein-tyrosine phosphatase dephosphorylates PGP to form phosphatidylglycerol (PG). Last, cardiolipin synthase catalyzes the synthesis of cardiolipin by transferring a phosphatidyl group from a second CDP-diacylglycerol to PG. It requires a divalent metal cation cofactor.

## Reactions among these elements
1. Dihydroxyacetone phosphate + NADH => Glycerol 3-phosphate + NAD; catalyst: Glycerol-3-phosphate dehydrogenase [NAD(+)], cytoplasmic (Gpd1)
2. Decanoyl-CoA + Glycerol 3-phosphate => Coenzyme A + LysoPA(10:0/0:0); catalyst: Glycerol-3-phosphate acyltransferase (Gpam), glycerol-3-phosphate acyltransferase
3. LysoPA(10:0/0:0) + Isoeicosanoyl-CoA => Coenzyme A + PA(10:0/i-20:0); catalyst: 1-Acyl-sn-glycerol-3-phosphate acyltransferase epsilon

## Proteins
Glycerol-3-phosphate dehydrogenase [NAD(+)], cytoplasmic (Gpd1, P13707); Glycerol-3-phosphate dehydrogenase [NAD(+)], cytoplasmic (Gpd1, Q5DTS5); 1-Acyl-sn-glycerol-3-phosphate acyltransferase epsilon (Agpat5, Q9D1E8); 1-acyl-sn-glycerol-3-phosphate acyltransferase epsilon (Agpat5, Q8CGN6); Phosphatidate cytidylyltransferase 2 (Cds2, Q99L43); Phosphatidate cytidylyltransferase 2 (Cds2, Q6NSU1); CDP-diacylglycerol--glycerol-3-phosphate 3-phosphatidyltransferase, mitochondrial (Pgs1, Q8BHF7); CDP-diacylglycerol--glycerol-3-phosphate 3-phosphatidyltransferase, mitochondrial (Pgs1, Q8R4R7); Phosphatidylglycerophosphatase and protein-tyrosine phosphatase 1 (Ptpmt1, Q66GT5); Phosphatidylglycerophosphatase and protein-tyrosine phosphatase 1 (Ptpmt1, Q9D622); Glycerol-3-phosphate acyltransferase; Cardiolipin synthase

## Genes in the diagram
Gpam, Crls1

## Metabolites
CDP-DG(i-22:0/a-25:0); Coenzyme A; Cytidine monophosphate; Cytidine triphosphate; Decanoyl-CoA; Dihydroxyacetone phosphate; Glycerol 3-phosphate; Hydrogen Ion; Isoeicosanoyl-CoA; LysoPA(10:0/0:0); NAD; NADH; PA(10:0/i-20:0); PG(16:0/16:0); Phosphate; Pyrophosphate; Water

## References
PMID 3027100, PMID 3755721, PMID 3015943, PMID 1721057, PMID 16682971, PMID 16141072